One subsystem of 1752-0509-4-140-s5 (pvilaca/metabolicmodels), a genome-scale metabolic model of Mus musculus: 5 reactions and 6 genes.

reaction | equation | compartment | EC | gene rule | PMID
Beta-glucuronidase, lysosomal | H2O + Hyaluronan => D-Glucuronate + Hyaluronan degradation product 1 | lysosome | - | Gusb | -
Beta-N-acetylhexosaminidase, lysosomal | H2O + Hyaluronan degradation product 1 => N-Acetyl-D-glucosamine + Hyaluronan biosynthesis, precursor 1 | lysosome | - | (Hexa and Hexb) or (Hexa) or (Hexb) | -
Beta-glucuronidase, lysosomal | 2 H2O + Hyaluronan biosynthesis, precursor 1 => N-Acetyl-D-glucosamine + D-Glucuronate | lysosome | - | Gusb | -
Hyaluronan synthase | UDP-N-acetyl-D-glucosamine [cytosol] + UDP-D-glucuronate [cytosol] => 2 H+ [cytosol] + 2 UDP C9H11N2O12P2 [cytosol] + Hyaluronan biosynthesis, precursor 1 [extracellular space] | several | - | (Has3) or (Has1) or (Has3) or (Has2) | -
Hyaluronan synthase | UDP-N-acetyl-D-glucosamine [cytosol] + UDP-D-glucuronate [cytosol] + Hyaluronan biosynthesis, precursor 1 [extracellular space] => 2 H+ [cytosol] + 2 UDP C9H11N2O12P2 [cytosol] + Hyaluronan [extracellular space] | several | - | (Has3) or (Has1) or (Has3) or (Has2) | -

Subsystem: Hyaluronan Metabolism